One subsystem of Lactobacillus salivarius strain KLA006 (Tjmoutinho/Lactobacillus), a genome-scale metabolic model of Ligilactobacillus salivarius: 4 reactions and 5 genes.
The model file names no subsystems; reactions are grouped by the subsystem or pathway that their identifiers have in BiGG, VMH, KEGG or MetaCyc, so a group may be only a fragment of its pathway.

- H2O + Cys-Gly ⇌ Glycine + L-Cysteine in the cytosol. L-cysteinylglycine dipeptidase (EC 3.4.11.1, 3.4.11.2, 3.4.11.23), encoded by 1624__SBML_DOTWSBML_DOT__peg_._2043 or 1624__SBML_DOTWSBML_DOT__peg_._1789.
- ATP + L-Glutamate + L-Cysteine → ADP + Phosphate + H+ + gamma-Glutamylcysteine in the cytosol. L-Glutamate:L-cysteine gamma-ligase (ADP-forming) (EC 6.3.2.2), encoded by 1624__SBML_DOTWSBML_DOT__peg_._1253.
- L-Glutamate + Cys-Gly → H2O + GSH in the cytosol. glutathione gamma-glutamylaminopeptidase (EC 2.3.2.2, 3.4.19.13), no gene assigned.
- 2 GSH + H2S2O3 ⇌ H+ + Sulfite + Oxidized glutathione + H2S in the cytosol. Thiosulfate:thiol sulfurtransferase (EC 2.8.1.3), encoded by 1624__SBML_DOTWSBML_DOT__peg_._1026 or 1624__SBML_DOTWSBML_DOT__peg_._2277.

Subsystem: Glutathione metabolism